One subsystem of AGORA 1.03 Hafnia alvei ATCC 51873, a genome-scale metabolic model of Hafnia alvei ATCC 51873: 3 reactions and 3 genes.

- CO2 + H2O <=> H+ + Bicarbonate in the cytosol. Carboxylic Acid Dissociation, encoded by g.23113.CDS.3560 or g.23113.CDS.564.
- H2O + triphosphate(5-) => H+ + phosphate + Diphosphate in the cytosol. Inorganic Triphosphatase (EC 3.6.1.25), no gene assigned.
- Hydrogen peroxide + methanol => formaldehyde + 2 H2O in the cytosol. Peroxidase (Multiple Substrates) (EC 1.11.1.21, 1.11.1.6, 1.11.1.7), encoded by g.23113.CDS.1075.

Genes: g.23113.CDS.3560, g.23113.CDS.564, g.23113.CDS.1075

Subsystem: Miscellaneous